# Two-component system - Erysipelothrix rhusiopathiae SY1027
KEGG pathway ers02020
Organism: Erysipelothrix rhusiopathiae SY1027 (Prokaryotes > Bacteria > other Bacillota > Erysipelothrix)
Genes are placed on KEGG's reference pathway by orthology. The organism may not use every step.
Only part of this genome's gene assignments is listed here.
Class: Environmental Information Processing > Signal transduction

## Genes
  K210_06720: acyltransferase [K00626; EC 2.3.1.9]
  K210_02810: phosphate ABC transporter substrate-binding protein [K02040]
  dnaA (K210_07065): chromosomal replication initiator protein [K02313]
  K210_01960: hypothetical protein [K02651]
  K210_04160: D-alanyl-D-alanine carboxypeptidase [K07260; EC 3.4.17.14]
  K210_08355: two-component system sensor histidine kinase [K07718; EC 2.7.13.3]
  K210_08135: protein-tyrosine phosphatase, low molecular weight [K25307; EC 3.1.3.48]
